One subsystem of SRR9206234.asm1 (Gibbons-Lab/2021_microbiome_course_data), a genome-scale metabolic model of an organism or community that the file does not name: 18 reactions and 16 genes.
The model file names no subsystems; reactions are grouped by the subsystem or pathway that their identifiers have in BiGG, VMH, KEGG or MetaCyc, so a group may be only a fragment of its pathway.

reaction | equation | compartment | EC | gene rule | PMID
N Formyl L glutamate amidohydrolase | N-Formyl-L-glutamate + H2O => Formate + L-Glutamate + H+ | cytosol | - | - | -
Histidinol-phosphate transaminase | L-Glutamate + 3-(Imidazol-4-yl)-2-oxopropyl phosphate => 2-Oxoglutarate + L-Histidinol phosphate | cytosol | 2.6.1.9 | k141_25_135 or k141_31_30 | -
Histidinol-phosphatase | H2O + L-Histidinol phosphate => L-Histidinol + Phosphate | cytosol | 3.1.3.15 | k141_25_134 or k141_47_56 | -
Histidinol dehydrogenase, cytosol | H2O + L-Histidinol + 2 NAD+ => 3 H+ + L-Histidine + 2 NADH | cytosol | 1.1.1.23 | k141_25_136 | -
Histidase r | L-Histidine => Ammonium + Urocanate | cytosol | 4.3.1.3 | k141_23_16 | -
Urocanase | H2O + Urocanate => 4-Imidazolone-5-propanoate | cytosol | 4.2.1.49 | k141_23_20 | -
Imidazolonepropionase | 4-Imidazolone-5-propanoate + H2O => N-Formimidoyl-L-glutamate | cytosol | 3.5.2.7 | k141_23_18 | -
Formimidoyltransferase cyclodeaminase | N-Formimidoyl-L-glutamate + 5,6,7,8-Tetrahydrofolate => 5-Formiminotetrahydrofolate + L-Glutamate | cytosol | 2.1.2.5, 4.3.1.4 | k141_23_19 | -
Histidinol dehydrogenase | H2O + L-Histidinol + 2 NAD+ => 3 H+ + L-Histidine + 2 NADH | cytosol | 1.1.1.23 | k141_25_136 | -
Histidinol dehydrogenase step (Histidinal forming) | L-Histidinol + NAD+ <=> H+ + L-histidinal + NADH | cytosol | - | k141_25_136 | -
Histidinol dehydrogenase (histidine forming) | H2O + L-histidinal + NAD+ => 2 H+ + L-Histidine + NADH | cytosol | - | k141_25_136 | -
Phosphoribosylpyrophosphate synthetase | ATP + Alpha-D-Ribose 5-phosphate <=> AMP + H+ + 5-Phospho-alpha-D-ribose 1-diphosphate | cytosol | 2.7.6.1 | k141_93_28 | -
ATP phosphoribosyltransferase | ATP + 5-Phospho-alpha-D-ribose 1-diphosphate => Diphosphate + 1-(5-Phosphoribosyl)-ATP | cytosol | 2.4.2.17 | k141_25_137 | -
Phosphoribosyl-ATP pyrophosphatase | H2O + 1-(5-Phosphoribosyl)-ATP => H+ + Diphosphate + 1-(5-Phosphoribosyl)-AMP | cytosol | 3.6.1.31 | k141_25_136 or k141_25_6 or k141_94_210 | -
Phosphoribosyl-AMP cyclohydrolase | H2O + 1-(5-Phosphoribosyl)-AMP => 1-(5-Phosphoribosyl)-5-[(5-phosphoribosylamino)methylideneamino]imidazole-4-carboxamide | cytosol | 3.5.4.19 | k141_25_136 or k141_25_6 | -
1-(5-phosphoribosyl)-5-[(5-phosphoribosylamino)methylideneamino)imidazole-4-carboxamide isomerase | 1-(5-Phosphoribosyl)-5-[(5-phosphoribosylamino)methylideneamino]imidazole-4-carboxamide <=> 5-[(5-phospho-1-deoxyribulos-1-ylamino)methylideneamino]-1-(5-phosphoribosyl)imidazole-4-carboxamide | cytosol | 5.3.1.16 | k141_25_7 or k141_25_8 | -
Imidazole-glycerol-3-phosphate synthase | L-Glutamine + 5-[(5-phospho-1-deoxyribulos-1-ylamino)methylideneamino]-1-(5-phosphoribosyl)imidazole-4-carboxamide => 5-Amino-1-(5-Phospho-D-ribosyl)imidazole-4-carboxamide + D-erythro-1-(Imidazol-4-yl)glycerol 3-phosphate + L-Glutamate + H+ | cytosol | 2.4.2.-, 4.1.3.- | k141_25_7 or k141_25_9 or (k141_25_7 and k141_25_9) | -
Imidazoleglycerol-phosphate dehydratase | D-erythro-1-(Imidazol-4-yl)glycerol 3-phosphate => H2O + 3-(Imidazol-4-yl)-2-oxopropyl phosphate | cytosol | 4.2.1.19 | k141_25_134 | -

Genes: k141_25_137, k141_23_19, k141_25_136, k141_23_16, k141_25_134, k141_47_56, k141_25_135, k141_31_30, k141_25_7, k141_25_9, k141_23_18, k141_25_6, k141_94_210, k141_25_8, k141_93_28, k141_23_20

Subsystem: Histidine metabolism